One subsystem of Model Exported from COBRA Toolbox (emilpaulitz/PCM), a genome-scale metabolic model of an organism or community that the file does not name: 7 reactions and 6 genes.

1. coproporphyrinogen III oxidase d0, EC 1.3.3.3
   O2, oxygen + 2 H+, proton + Coproporphyrinogen_III => 2 H2O, water + Protoporphyrinogen_IX + 2 CO2, carbon dioxide  (chloroplast)
   Genes: ATN13_1G12460

2. protoporphyrinogen-IX:oxygen oxidoreductase, EC 1.3.3.4
   3 O2, oxygen + Protoporphyrinogen_IX => 3 Hydrogen peroxide + Protoporphyrin  (chloroplast)
   Genes: ATN13_4G11790

3. protoheme ferro-lyase (protoporphyrin-forming)
   Protoporphyrin + Fe2+ => Heme + 2 H+, proton  (chloroplast)
   Genes: ATN13_5G32770

4. protoheme ferro-lyase (protoporphyrin-forming) (reversible)
   Heme + 2 H+, proton => Protoporphyrin + Fe2+  (chloroplast)
   Genes: ATN13_5G32770

5. coproporphyrinogen III oxidase d0, EC 1.3.3.3
   O2, oxygen + 2 H+, proton + Coproporphyrinogen_III => 2 H2O, water + Protoporphyrinogen_IX + 2 CO2, carbon dioxide  (chloroplast)
   Genes: ATN13_4G13400

6. uroporphyrinogen III decarboxylase d0, EC 4.1.1.37
   4 H+, proton + Uroporphyrinogen_III => Coproporphyrinogen_III + 4 CO2, carbon dioxide  (chloroplast)
   Genes: ATN13_2G39530

7. uroporphyrinogen III decarboxylase d0, EC 4.1.1.37
   4 H+, proton + Uroporphyrinogen_III => Coproporphyrinogen_III + 4 CO2, carbon dioxide  (chloroplast)
   Genes: ATN13_3G24060

Subsystem: MetaCyc:heme b biosynthesis I (aerobic)